EMBL GEMs Fusobacterium massiliense Marseille P2749: Vitamins and Cofactor Biosynthesis
Organism: Fusobacterium massiliense Marseille P2749
4 reactions and 3 genes.
The model file names no subsystems; reactions are grouped by the subsystem or pathway that their identifiers have in BiGG, VMH, KEGG or MetaCyc, so a group may be only a fragment of its pathway.

reaction | equation | compartment | EC | gene rule | PMID
HMPK4: Hydroxymethylpyrimidine kinase (GTP) | 4-Amino-5-hydroxymethyl-2-methylpyrimidine + GTP => 4-Amino-2-methyl-5-phosphomethylpyrimidine + GDP + H+ | cytosol | - | - | -
PPNCL: Phosphopantothenate-cysteine ligase | D-4'-Phosphopantothenate + CTP + L-Cysteine => N-((R)-4-Phosphopantothenoyl)-L-cysteine + CDP + H+ + Phosphate | cytosol | 6.3.2.5 | WP_074017077.1 | -
CPPPGOAN2: Oxygen Independent coproporphyrinogen-III oxidase | 2 S-Adenosyl-L-methionine + Coproporphyrinogen III + 2 NADPH + 2 Ferredoxin (oxidized form 4:2) => 2 CO2 + 2 5'-Deoxyadenosine + 2 H+ + 2 L-Methionine + 2 NADP+ + Protoporphyrinogen IX + 2 Ferredoxin (reduced form 4:2) | cytosol | - | WP_074017289.1 | -
MECDPDH4: 2C-methyl-D-erythritol 2,4 cyclodiphosphate dehydratase | 2-C-methyl-D-erythritol 2,4-cyclodiphosphate + H+ + Ferredoxin (reduced form 4:2) => 1-hydroxy-2-methyl-2-(E)-butenyl 4-diphosphate + H2O + Ferredoxin (oxidized form 4:2) | cytosol | - | WP_074016971.1 | -

Genes: WP_074017289.1, WP_074016971.1, WP_074017077.1